Path2Models BMID000000140426: genome-scale metabolic model of Bartonella quintana (strain Toulouse)
Generated automatically from KEGG and MetaCyc with the SuBliMinaL Toolbox for the Path2Models project (PMID 24180668). The file also holds 633 placeholder transport steps without genes, one for each metabolite, which are not listed.

The model has 543 reactions, 1208 metabolites and 284 genes. Metabolites by compartment: intracellular 588, extracellular 587, biomass 33.
The model assigns no subsystems; reactions are grouped by the KEGG pathway of their KEGG reaction, so a group may be only a fragment of its pathway. Arrows are two-way because the pipeline did not curate directions.

Subsystems (reactions, genes):
- Purine metabolism: 49, 40
- Fatty acid biosynthesis: 42, 15
- Pyrimidine metabolism: 35, 33
- Glycolysis / Gluconeogenesis: 29, 21
- Arginine and proline metabolism: 28, 16
- Pyruvate metabolism: 24, 25
- Citrate cycle (TCA cycle): 22, 18
- Aminoacyl-tRNA biosynthesis: 22, 25
- Phenylalanine, tyrosine and tryptophan biosynthesis: 21, 10
- One carbon pool by folate: 19, 8
- Carbon fixation in photosynthetic organisms: 18, 13
- Carbon fixation pathways in prokaryotes: 17, 27
- Alanine, aspartate and glutamate metabolism: 17, 12
- Ubiquinone and other terpenoid-quinone biosynthesis: 16, 8
- Glycerophospholipid metabolism: 16, 11
- Pentose phosphate pathway: 15, 11
- Pantothenate and CoA biosynthesis: 15, 9
- Amino sugar and nucleotide sugar metabolism: 13, 9
- Lysine biosynthesis: 13, 12
- Peptidoglycan biosynthesis: 13, 9
- Folate biosynthesis: 13, 3
- Methane metabolism: 12, 14
- Reactions with no subsystem: 12, 19
- Terpenoid backbone biosynthesis: 12, 7
- Glycine, serine and threonine metabolism: 11, 11
- Valine, leucine and isoleucine degradation: 11, 9
- Valine, leucine and isoleucine biosynthesis: 11, 2
- Lipopolysaccharide biosynthesis: 10, 9
- Biotin metabolism: 10, 9
- Glutathione metabolism: 9, 9
- Cysteine and methionine metabolism: 9, 6
- Riboflavin metabolism: 9, 5
- Fructose and mannose metabolism: 8, 4
- Glyoxylate and dicarboxylate metabolism: 8, 8
- Vitamin B6 metabolism: 8, 4
- Nicotinate and nicotinamide metabolism: 8, 5
- Thiamine metabolism: 7, 9
- Porphyrin and chlorophyll metabolism: 7, 8
- D-Glutamine and D-glutamate metabolism: 6, 7
- Naphthalene degradation: 6, 2
- Propanoate metabolism: 5, 7
- Biosynthesis of unsaturated fatty acids: 5, 8
- Nitrogen metabolism: 5, 4
- Selenocompound metabolism: 5, 3
- Chloroalkane and chloroalkene degradation: 5, 2
- Inositol phosphate metabolism: 4, 3
- Tyrosine metabolism: 4, 2
- Tryptophan metabolism: 4, 2
- Phenylalanine metabolism: 4, 1
- Lipoic acid metabolism: 4, 2
- Starch and sucrose metabolism: 3, 3
- Pentose and glucuronate interconversions: 3, 3
- Cyanoamino acid metabolism: 3, 3
- Glucosinolate biosynthesis: 3, 1
- Lysine degradation: 3, 3
- beta-Alanine metabolism: 3, 2
- Glycerolipid metabolism: 3, 4
- Carotenoid biosynthesis: 3, 1
- Butanoate metabolism: 3, 9
- Galactose metabolism: 2, 2
- Ascorbate and aldarate metabolism: 2, 1
- Fatty acid degradation: 2, 2
- Histidine metabolism: 2, 2
- Novobiocin biosynthesis: 2, 2
- Isoquinoline alkaloid biosynthesis: 2, 1
- Tropane, piperidine and pyridine alkaloid biosynthesis: 2, 1
- D-Alanine metabolism: 2, 2
- Streptomycin biosynthesis: 2, 3
- Polycyclic aromatic hydrocarbon degradation: 2, 1
- Retinol metabolism: 2, 1
- Taurine and hypotaurine metabolism: 1, 2
- Tetracycline biosynthesis: 1, 4
- Aflatoxin biosynthesis: 1, 4
- Dioxin degradation: 1, 1
- Zeatin biosynthesis: 1, 1
- Biosynthesis of ansamycins: 1, 1
- Limonene and pinene degradation: 1, 1
- Toluene degradation: 1, 1

Biomass reaction BIOMASS_REACTION: glycine + L-tyrosine zwitterion + L-aspartate(1-) + L-lysinium(1+) + L-threonine zwitterion + L-isoleucine zwitterion + L-leucine zwitterion + L-valine zwitterion + L-argininium(1+) + L-asparagine zwitterion + glutamate(1-) + L-glutamine zwitterion + L-proline + L-histidine zwitterion + L-alanine zwitterion + L-serine + L-cysteine zwitterion + L-methionine zwitterion + L-phenylalanine + L-tryptophan zwitterion + AMP + GMP(3-) + CMP + UMP(2-) + dAMP + dGMP(2-) + dCMP(2-) + dTMP + glycogen + ATP => ADP + phosphate + biomass